BiGGr 562_33466: Transport
Organism: Escherichia coli (genome 562.33466)
132 reactions and 101 genes.
The model file names no subsystems; reactions are grouped by the subsystem or pathway that their identifiers have in BiGG, VMH, KEGG or MetaCyc, so a group may be only a fragment of its pathway.

- N-Acetylmuramate [extracellular space] → N-Acetylmuramate [periplasm]. N-acetylmuramate transport via diffusion (extracellular to periplasm), encoded by DIPFPMMO_02836 or DIPFPMMO_03553 or DIPFPMMO_04012 or DIPFPMMO_00323.
- N-Acetylmuramate [periplasm] + phosphonatoenolpyruvate [cytosol] → N-acetyl-beta-muramate 6-phosphate [cytosol] + pyruvate [cytosol]. N-acetylmuramate transport via PEP:Pyr PTS (periplasm), encoded by DIPFPMMO_00503 and DIPFPMMO_00502 and DIPFPMMO_00501 and DIPFPMMO_00514.
- nitrate [periplasm] + ubiquinol-8 [cytosol] → H2O [periplasm] + nitrite [periplasm] + ubiquinone-8 [cytosol]. Nitrate reductase (Ubiquinol-8), encoded by DIPFPMMO_00311 and DIPFPMMO_00308 and DIPFPMMO_00310 and DIPFPMMO_00312 and DIPFPMMO_00309.
- 2 hydron [periplasm] + 3 menaquinol-8 [cytosol] + nitrite [periplasm] → 2 H2O [periplasm] + 3 menaquinone-8 [cytosol] + ammonium [periplasm]. Nitrite Reductase (Menaquinole-8, periplasm), encoded by DIPFPMMO_02238 and DIPFPMMO_02239 and DIPFPMMO_02240 and DIPFPMMO_02241.
- Periplasmic protein disulfide isomerase I (reduced) [periplasm] + menaquinone-8 [cytosol] → Periplasmic protein disulfide isomerase I (oxidized) [periplasm] + menaquinol-8 [cytosol]. DsbA protein reoxidation reaction (anaerobic), encoded by DIPFPMMO_03785 and DIPFPMMO_02007.
- 2 hydron [cytosol] + menaquinol-8 [cytosol] + nitrate [cytosol] → H2O [cytosol] + 2 hydron [periplasm] + menaquinone-8 [cytosol] + nitrite [cytosol]. Nitrate reductase (Menaquinol-8) (periplasm), encoded by (DIPFPMMO_04098 and DIPFPMMO_04099 and DIPFPMMO_04097 and DIPFPMMO_04096) or (DIPFPMMO_03828 and DIPFPMMO_03831 and DIPFPMMO_03830 and DIPFPMMO_03829).
- Coprogen [extracellular space] + hydron [periplasm] → Coprogen [periplasm] + hydron [cytosol]. Coprogen transport via ton system (extracellular), encoded by DIPFPMMO_03724 and DIPFPMMO_03855 and DIPFPMMO_01134 and DIPFPMMO_01135.
- ATP(4-) [cytosol] + Coprogen [periplasm] + H2O [cytosol] → ADP(3-) [cytosol] + Coprogen [cytosol] + hydron [cytosol] + phosphate [cytosol]. Coprogen transport via ABC system (periplasm), encoded by DIPFPMMO_02721 and DIPFPMMO_02723 and DIPFPMMO_02722.
- 2 hydron [cytosol] + nitrate [cytosol] + ubiquinol-8 [cytosol] → H2O [cytosol] + 2 hydron [periplasm] + nitrite [cytosol] + ubiquinone-8 [cytosol]. Nitrate reductase (Ubiquinol-8) (periplasm), encoded by (DIPFPMMO_04098 and DIPFPMMO_04099 and DIPFPMMO_04097 and DIPFPMMO_04096) or (DIPFPMMO_03828 and DIPFPMMO_03831 and DIPFPMMO_03830 and DIPFPMMO_03829).
- Fe-enterobactin [extracellular space] + hydron [periplasm] → Fe-enterobactin [periplasm] + hydron [cytosol]. Fe-enterobactin transport via ton system (extracellular), encoded by DIPFPMMO_03201 and DIPFPMMO_03855 and DIPFPMMO_01134 and DIPFPMMO_01135.
- ATP(4-) [cytosol] + Fe-enterobactin [periplasm] + H2O [cytosol] → ADP(3-) [cytosol] + Fe-enterobactin [cytosol] + hydron [cytosol] + phosphate [cytosol]. Fe-enterobactin transport via ABC system (periplasm), encoded by DIPFPMMO_03207 and DIPFPMMO_03210 and DIPFPMMO_03208 and DIPFPMMO_03206.
- hydron [periplasm] + thymidine [periplasm] ⇌ hydron [cytosol] + thymidine [cytosol]. thymidine transport in via proton symport (periplasm), encoded by GAP.
- adenosine [periplasm] + hydron [periplasm] ⇌ adenosine [cytosol] + hydron [cytosol]. adenosine transport in via proton symport (periplasm), encoded by GAP.
- cytidine [periplasm] + hydron [periplasm] ⇌ cytidine [cytosol] + hydron [cytosol]. cytidine transport in via proton symport (periplasm), encoded by GAP.
- Ferroxamine minus Fe(3) [periplasm] + hydron [periplasm] → Ferroxamine minus Fe(3) [extracellular space] + hydron [cytosol]. Ferroxamine (minus Fe3) secretion (to extracellular), no gene assigned.
- Fe(III)hydoxamate, unloaded [periplasm] + hydron [periplasm] → Fe(III)hydoxamate, unloaded [extracellular space] + hydron [cytosol]. Fe(III)hydroxamate unloaded secretion (extracellular), no gene assigned.
- Ferroxamine minus Fe(3) [cytosol] + hydron [periplasm] → Ferroxamine minus Fe(3) [periplasm] + hydron [cytosol]. Ferroxamine (minus Fe3) secretion (to periplasm), no gene assigned.
- Ferrichrome minus Fe(III) [cytosol] + hydron [periplasm] → Ferrichrome minus Fe(III) [periplasm] + hydron [cytosol]. Ferrichrome (minus Fe) secretion (to periplasm), no gene assigned.
- Ferrichrome minus Fe(III) [periplasm] + hydron [periplasm] → Ferrichrome minus Fe(III) [extracellular space] + hydron [cytosol]. Ferrichrome (minus Fe) secretion (to extracellular), no gene assigned.
- 2 hydron [periplasm] + nitrite [periplasm] + 3 ubiquinol-8 [cytosol] → 2 H2O [periplasm] + ammonium [periplasm] + 3 ubiquinone-8 [cytosol]. Nitrite Reductase (Ubiquinole-8, periplasm), encoded by DIPFPMMO_02238 and DIPFPMMO_02239 and DIPFPMMO_02240 and DIPFPMMO_02241.
- N-Acetyl-D-glucosamine(anhydrous)N-Acetylmuramyl-tripeptide [periplasm] + hydron [periplasm] → N-Acetyl-D-glucosamine(anhydrous)N-Acetylmuramyl-tripeptide [cytosol] + hydron [cytosol]. GlcNAc-anhMurNAc tripeptide transport in via proton symport (periplasm), encoded by DIPFPMMO_03002.
- N-Acetyl-D-glucosamine(anhydrous)N-Acetylmuramyl-tetrapeptide [periplasm] + hydron [periplasm] → N-Acetyl-D-glucosamine(anhydrous)N-Acetylmuramyl-tetrapeptide [cytosol] + hydron [cytosol]. GlcNAc-anhMurNAc tetrapeptide transport in via proton symport (periplasm), encoded by DIPFPMMO_03002.
- N-Acetyl-D-glucosamine(anhydrous)N-Acetylmuramic acid [periplasm] + hydron [periplasm] → N-Acetyl-D-glucosamine(anhydrous)N-Acetylmuramic acid [cytosol] + hydron [cytosol]. GlcNAc-anhMurNAc transport in via proton symport (periplasm), encoded by DIPFPMMO_03002.
- Coprogen unloaded (no Fe(III)) [cytosol] + hydron [periplasm] → Coprogen unloaded (no Fe(III)) [periplasm] + hydron [cytosol]. Coprogen unloaded secretion, no gene assigned.
- Coprogen unloaded (no Fe(III)) [periplasm] + hydron [periplasm] → Coprogen unloaded (no Fe(III)) [extracellular space] + hydron [cytosol]. Coprogen unloaded secretion (extracellular), no gene assigned.
- Ferrichrome [extracellular space] + hydron [periplasm] → Ferrichrome [periplasm] + hydron [cytosol]. Ferrichrome transport via ton system (extracellular), encoded by DIPFPMMO_03855 and DIPFPMMO_01134 and DIPFPMMO_01135 and DIPFPMMO_02720.
- ATP(4-) [cytosol] + Ferrichrome [periplasm] + H2O [cytosol] → ADP(3-) [cytosol] + Ferrichrome [cytosol] + hydron [cytosol] + phosphate [cytosol]. Ferrichrome transport via ABC system (periplasm), encoded by DIPFPMMO_02723 and DIPFPMMO_02722 and DIPFPMMO_02721.
- Aerobactin [extracellular space] + hydron [periplasm] → Aerobactin [periplasm] + hydron [cytosol]. Aerobactin transport via ton system (extracellular), no gene assigned.
- Aerobactin [periplasm] + ATP(4-) [cytosol] + H2O [cytosol] → ADP(3-) [cytosol] + Aerobactin [cytosol] + hydron [cytosol] + phosphate [cytosol]. Aerobactin transport via ABC system (periplasm), encoded by DIPFPMMO_02721 and DIPFPMMO_02723 and DIPFPMMO_02722.
- Fe(III)hydroxamate [extracellular space] + hydron [periplasm] → Fe(III)hydroxamate [periplasm] + hydron [cytosol]. Fe(III)hydroxamine transport via ton system (extracellular), encoded by DIPFPMMO_03855 and DIPFPMMO_01134 and DIPFPMMO_01135 and DIPFPMMO_02720.
- ATP(4-) [cytosol] + Fe(III)hydroxamate [periplasm] + H2O [cytosol] → ADP(3-) [cytosol] + Fe(III)hydroxamate [cytosol] + hydron [cytosol] + phosphate [cytosol]. Ferric-dicitrate transport via ABC system (periplasm), encoded by DIPFPMMO_02721 and DIPFPMMO_02722 and DIPFPMMO_02723.
- Fe(III)hydoxamate, unloaded [cytosol] + hydron [periplasm] → Fe(III)hydoxamate, unloaded [periplasm] + hydron [cytosol]. Fe(III)hydroxamate unloaded secretion, no gene assigned.
- Ferric 2,3-dihydroxybenzoylserine [extracellular space] + hydron [periplasm] → Ferric 2,3-dihydroxybenzoylserine [periplasm] + hydron [cytosol]. Ferric 2,3-dihydroxybenzoylserine transport via ton system (extracellular), encoded by (DIPFPMMO_03855 and DIPFPMMO_01134 and DIPFPMMO_01135 and DIPFPMMO_03423) or (DIPFPMMO_03855 and DIPFPMMO_01134 and DIPFPMMO_01135 and DIPFPMMO_00260).
- Generic ferrioxamine-Fe-III [extracellular space] + hydron [periplasm] → Generic ferrioxamine-Fe-III [periplasm] + hydron [cytosol]. Ferroxamine transport via ton system (extracellular), encoded by DIPFPMMO_02720 and DIPFPMMO_03855 and DIPFPMMO_01134 and DIPFPMMO_01135.
- ATP(4-) [cytosol] + Generic ferrioxamine-Fe-III [periplasm] + H2O [cytosol] → ADP(3-) [cytosol] + Generic ferrioxamine-Fe-III [cytosol] + hydron [cytosol] + phosphate [cytosol]. Ferroxamine transport via ABC system (periplasm), encoded by DIPFPMMO_02722 and DIPFPMMO_02723 and DIPFPMMO_02721.
- 2,3-diaminopropionate [periplasm] + hydron [periplasm] → 2,3-diaminopropionate [cytosol] + hydron [cytosol]. 2,3-diaminopropionate transport in via proton symport, no gene assigned.
- Fusidic acid [periplasm] + hydron [periplasm] → Fusidic acid [extracellular space] + hydron [cytosol]. Fusidic acid transport via TolC system, encoded by (DIPFPMMO_03031 and DIPFPMMO_01159 and DIPFPMMO_03030) or (DIPFPMMO_03031 and DIPFPMMO_01159 and DIPFPMMO_00547).
- Fusidic acid [extracellular space] ⇌ Fusidic acid [periplasm]. Fusidic acid transport via diffusion (extracellular to periplasm), encoded by DIPFPMMO_00323 or DIPFPMMO_03553 or DIPFPMMO_04012 or DIPFPMMO_02836.
- hydron [periplasm] + 3H-indole [periplasm] → hydron [cytosol] + 3H-indole [cytosol]. Indole transport via proton symport, irreversible (periplasm), encoded by DIPFPMMO_01285.
- hydron [periplasm] + 1-O-methyl-Beta-D-glucuronate [periplasm] → hydron [cytosol] + 1-O-methyl-Beta-D-glucuronate [cytosol]. 1-O-methyl-Beta-D-glucuronate transport via proton symport (periplasm), encoded by DIPFPMMO_04226.
- Fe(III)dicitrate [extracellular space] + hydron [periplasm] → Fe(III)dicitrate [periplasm] + hydron [cytosol]. Ferric-dicitrate transport via ton system (extracellular), encoded by GAP.
- ATP(4-) [cytosol] + Fe(III)dicitrate [periplasm] + H2O [cytosol] → ADP(3-) [cytosol] + 2 citrate(3-) [cytosol] + iron(3+) [cytosol] + hydron [cytosol] + phosphate [cytosol]. Iron transport from ferric-dicitrate via ABC system (periplasm), encoded by GAP.
- menaquinol-8 [cytosol] + nitrate [periplasm] → H2O [periplasm] + menaquinone-8 [cytosol] + nitrite [periplasm]. Nitrate reductase (Menaquinol-8) (periplasm), encoded by DIPFPMMO_00312 and DIPFPMMO_00309 and DIPFPMMO_00308.
- L-ascorbic acid [periplasm] + phosphonatoenolpyruvate [cytosol] → L-ascorbate-6-phosphate [cytosol] + pyruvate [cytosol]. L-ascorbate transport via PEP:Pyr PTS (periplasm), encoded by DIPFPMMO_02362 and DIPFPMMO_02360 and DIPFPMMO_00501 and DIPFPMMO_00502 and DIPFPMMO_02361.
- Maltotriose [extracellular space] → Maltotriose [periplasm]. Maltotriose transport via diffusion (extracellular to periplasm) irreversible, encoded by DIPFPMMO_02201.
- ATP(4-) [cytosol] + H2O [cytosol] + Maltotriose [periplasm] → ADP(3-) [cytosol] + hydron [cytosol] + Maltotriose [cytosol] + phosphate [cytosol]. Maltotriose transport via ABC system (periplasm), encoded by DIPFPMMO_02198 and DIPFPMMO_02200 and DIPFPMMO_02197 and DIPFPMMO_02196.
- Maltotetraose [extracellular space] → Maltotetraose [periplasm]. MaltotetraoseMaltotriose transport via diffusion (extracellular to periplasm) irreversible, encoded by DIPFPMMO_02201.
- ATP(4-) [cytosol] + H2O [cytosol] + Maltotetraose [periplasm] → ADP(3-) [cytosol] + hydron [cytosol] + Maltotetraose [cytosol] + phosphate [cytosol]. Maltotetraose transport via ABC system (periplasm), encoded by DIPFPMMO_02197 and DIPFPMMO_02196 and DIPFPMMO_02198 and DIPFPMMO_02200.
- Maltopentaose [extracellular space] → Maltopentaose [periplasm]. MaltopentaoseMaltotriose transport via diffusion (extracellular to periplasm) irreversible, encoded by DIPFPMMO_02201.
- ATP(4-) [cytosol] + H2O [cytosol] + Maltopentaose [periplasm] → ADP(3-) [cytosol] + hydron [cytosol] + Maltopentaose [cytosol] + phosphate [cytosol]. Maltopentaose transport via ABC system (periplasm), encoded by DIPFPMMO_02200 and DIPFPMMO_02196 and DIPFPMMO_02197 and DIPFPMMO_02198.
- Thiosulfate [extracellular space] ⇌ Thiosulfate [periplasm]. Thiosulfate transport via diffusion (extracellular to periplasm), encoded by DIPFPMMO_02836 or DIPFPMMO_03553 or DIPFPMMO_04012 or DIPFPMMO_00323.
- ATP(4-) [cytosol] + H2O [cytosol] + Thiosulfate [periplasm] → ADP(3-) [cytosol] + hydron [cytosol] + phosphate [cytosol] + Thiosulfate [cytosol]. Thiosulfate transport via ABC system (periplasm), encoded by (DIPFPMMO_00508 and DIPFPMMO_00507 and DIPFPMMO_00509 and DIPFPMMO_02074) or (DIPFPMMO_00507 and DIPFPMMO_00510 and DIPFPMMO_00509 and DIPFPMMO_00508).
- ATP(4-) [cytosol] + H2O [cytosol] + Cold adapted KDO(2)-lipid (A) [cytosol] → ADP(3-) [cytosol] + hydron [cytosol] + Cold adapted KDO(2)-lipid (A) [periplasm] + phosphate [cytosol]. Lipid (cold) A transport via ABC system (periplasm), encoded by DIPFPMMO_03537.
- ATP(4-) [cytosol] + H2O [cytosol] + Cold adapted KDO(2)-lipid (A) [periplasm] → ADP(3-) [cytosol] + hydron [cytosol] + Cold adapted KDO(2)-lipid (A) [extracellular space] + phosphate [cytosol]. Cold lipid A transport via ABC system (periplasm to extracellular), encoded by DIPFPMMO_02430 and DIPFPMMO_02429 and DIPFPMMO_01323 and DIPFPMMO_01325 and DIPFPMMO_01324 and DIPFPMMO_02629 and DIPFPMMO_03259.
- D-Methionine [extracellular space] ⇌ D-Methionine [periplasm]. D-methionine transport via diffusion (extracellular to periplasm), encoded by DIPFPMMO_02836 or DIPFPMMO_03553 or DIPFPMMO_04012 or DIPFPMMO_00323.
- ATP(4-) [cytosol] + H2O [cytosol] + D-Methionine [periplasm] → ADP(3-) [cytosol] + hydron [cytosol] + D-Methionine [cytosol] + phosphate [cytosol]. D-methionine transport via ABC system (periplasm), encoded by DIPFPMMO_02769 and DIPFPMMO_02770 and DIPFPMMO_02768.
- 1,4-alpha-D-glucan [extracellular space] → 1,4-alpha-D-glucan [periplasm]. 1,4-alpha-D-glucan transport via diffusion (extracellular to periplasm) irreversible, encoded by DIPFPMMO_02201.
- 1,4-alpha-D-glucan [periplasm] + ATP(4-) [cytosol] + H2O [cytosol] → 1,4-alpha-D-glucan [cytosol] + ADP(3-) [cytosol] + hydron [cytosol] + phosphate [cytosol]. 1,4-alpha-D-glucan transport via ABC system (periplasm), encoded by DIPFPMMO_02196 and DIPFPMMO_02198 and DIPFPMMO_02200 and DIPFPMMO_02197.
- L-alanine-D-glutamate-meso-2,6-diaminoheptanedioate-D-alanine [extracellular space] ⇌ L-alanine-D-glutamate-meso-2,6-diaminoheptanedioate-D-alanine [periplasm]. LalaDgluMdapDala (pentapeptide) transport via diffusion (extracellular to periplasm), encoded by DIPFPMMO_02836 or DIPFPMMO_03553 or DIPFPMMO_04012 or DIPFPMMO_00323.
- L-alanine-D-glutamate-meso-2,6-diaminoheptanedioate-D-alanine [periplasm] + ATP(4-) [cytosol] + H2O [cytosol] → L-alanine-D-glutamate-meso-2,6-diaminoheptanedioate-D-alanine [cytosol] + ADP(3-) [cytosol] + hydron [cytosol] + phosphate [cytosol]. Tetrapeptide (LalaDgluMdapDala) transport via ABC system (periplasm), encoded by (DIPFPMMO_03845 and DIPFPMMO_03849 and DIPFPMMO_03846 and DIPFPMMO_03847 and DIPFPMMO_03848) or (DIPFPMMO_00284 and DIPFPMMO_00288 and DIPFPMMO_00286 and DIPFPMMO_00287).
- L-alanine-D-glutamate-meso-2,6-diaminoheptanedioate [extracellular space] ⇌ L-alanine-D-glutamate-meso-2,6-diaminoheptanedioate [periplasm]. LalaDgluMdap (tripeptide) transport via diffusion (extracellular to periplasm), encoded by DIPFPMMO_02836 or DIPFPMMO_03553 or DIPFPMMO_04012 or DIPFPMMO_00323.
- L-alanine-D-glutamate-meso-2,6-diaminoheptanedioate [periplasm] + ATP(4-) [cytosol] + H2O [cytosol] → L-alanine-D-glutamate-meso-2,6-diaminoheptanedioate [cytosol] + ADP(3-) [cytosol] + hydron [cytosol] + phosphate [cytosol]. Tripeptide (LalaDgluMdap) transport via ABC system (periplasm), encoded by (DIPFPMMO_03847 and DIPFPMMO_03849 and DIPFPMMO_03846 and DIPFPMMO_03995 and DIPFPMMO_03848) or (DIPFPMMO_00284 and DIPFPMMO_00288 and DIPFPMMO_00286 and DIPFPMMO_00287) or (DIPFPMMO_03847 and DIPFPMMO_03849 and DIPFPMMO_03848 and DIPFPMMO_03846 and DIPFPMMO_03845).
- N-Acetyl-D-glucosamine(anhydrous)N-Acetylmuramic acid [extracellular space] ⇌ N-Acetyl-D-glucosamine(anhydrous)N-Acetylmuramic acid [periplasm]. GlcNAc-anhMurNAc transport via diffusion (extracellular to periplasm), encoded by DIPFPMMO_02836 or DIPFPMMO_03553 or DIPFPMMO_04012 or DIPFPMMO_00323.
- Undecaprenyl phosphate-4-amino-4-deoxy-L-arabinose [cytosol] → Undecaprenyl phosphate-4-amino-4-deoxy-L-arabinose [periplasm]. Transport (cytoplasm to periplasm), encoded by DIPFPMMO_00358 and DIPFPMMO_00357.
- 2-Acyl-sn-glycero-3-phosphoethanolamine (n-C12:0) [periplasm] → 2-Acyl-sn-glycero-3-phosphoethanolamine (n-C12:0) [cytosol]. 2-Acyl-sn-glycero-3-phosphoethanolamine (n-C12:0) transporter via facilitated diffusion (periplasm), encoded by DIPFPMMO_00931.
- 2-dodecanoyl-sn-glycerol 3-phosphate [periplasm] → 2-dodecanoyl-sn-glycerol 3-phosphate [cytosol]. 2-Acyl-sn-glycero-3-phosphatidate (n-C12:0) transporter via facilitated diffusion (periplasm), encoded by DIPFPMMO_00931.
- 2-Acyl-sn-glycero-3-phosphoglycerol (n-C18:0) [periplasm] → 2-Acyl-sn-glycero-3-phosphoglycerol (n-C18:0) [cytosol]. 2-Acyl-sn-glycero-3-phosphoglycerol (n-C18:0) transporter via facilitated diffusion (periplasm), encoded by DIPFPMMO_00931.
- 2-Acyl-sn-glycero-3-phosphoglycerol (n-C14:1) [periplasm] → 2-Acyl-sn-glycero-3-phosphoglycerol (n-C14:1) [cytosol]. 2-Acyl-sn-glycero-3-phosphoglycerol (n-C14:1) transporter via facilitated diffusion (periplasm), encoded by DIPFPMMO_00931.
- 2-Acyl-sn-glycero-3-phosphoglycerol (n-C16:1) [periplasm] → 2-Acyl-sn-glycero-3-phosphoglycerol (n-C16:1) [cytosol]. 2-Acyl-sn-glycero-3-phosphoglycerol (n-C16:1) transporter via facilitated diffusion (periplasm), encoded by DIPFPMMO_00931.
- 2-Acyl-sn-glycero-3-phosphoglycerol (n-C18:1) [periplasm] → 2-Acyl-sn-glycero-3-phosphoglycerol (n-C18:1) [cytosol]. 2-Acyl-sn-glycero-3-phosphoglycerol (n-C18:1) transporter via facilitated diffusion (periplasm), encoded by DIPFPMMO_00931.
- ATP(4-) [cytosol] + H2O [cytosol] + Phosphatidylglycerol (dihexadec-9-enoyl, n-C16:1) [cytosol] → ADP(3-) [cytosol] + hydron [cytosol] + Phosphatidylglycerol (dihexadec-9-enoyl, n-C16:1) [periplasm] + phosphate [cytosol]. Phosphatidylglycerol transport via ABC system (n-C16:1, periplasm), encoded by DIPFPMMO_03537.
- ATP(4-) [cytosol] + H2O [cytosol] + Phosphatidylglycerophosphate (didodecanoyl, n-C12:0) [cytosol] → ADP(3-) [cytosol] + hydron [cytosol] + Phosphatidylglycerophosphate (didodecanoyl, n-C12:0) [periplasm] + phosphate [cytosol]. Phosphatidylglycerophosphate transport via ABC system (n-C12:0, periplasm), encoded by DIPFPMMO_03537.
- ATP(4-) [cytosol] + H2O [cytosol] + Phosphatidylglycerophosphate (dihexadec-9-enoyl, n-C16:1) [cytosol] → ADP(3-) [cytosol] + hydron [cytosol] + Phosphatidylglycerophosphate (dihexadec-9-enoyl, n-C16:1) [periplasm] + phosphate [cytosol]. Phosphatidylglycerophosphate transport via ABC system (n-C16:1, periplasm), encoded by DIPFPMMO_03537.
- ATP(4-) [cytosol] + H2O [cytosol] + Phosphatidylglycerophosphate (dioctadec-11-enoyl, n-C18:1) [cytosol] → ADP(3-) [cytosol] + hydron [cytosol] + Phosphatidylglycerophosphate (dioctadec-11-enoyl, n-C18:1) [periplasm] + phosphate [cytosol]. Phosphatidylglycerophosphate transport via ABC system (n-C18:1, periplasm), encoded by DIPFPMMO_03537.
- ATP(4-) [cytosol] + H2O [cytosol] + 1,2-didodecanoyl-sn-glycerol 3-phosphate [cytosol] → ADP(3-) [cytosol] + hydron [cytosol] + 1,2-didodecanoyl-sn-glycerol 3-phosphate [periplasm] + phosphate [cytosol]. Phosphatidate transport via ABC system (n-C12:0, periplasm), encoded by DIPFPMMO_03537.
- ATP(4-) [cytosol] + H2O [cytosol] + 1,2-dioctadec-11-enoyl-sn-glycerol 3-phosphate [cytosol] → ADP(3-) [cytosol] + hydron [cytosol] + 1,2-dioctadec-11-enoyl-sn-glycerol 3-phosphate [periplasm] + phosphate [cytosol]. Phosphatidate transport via ABC system (n-C18:1, periplasm), encoded by DIPFPMMO_03537.
- 2-Acyl-sn-glycero-3-phosphoglycerol (n-C14:0) [periplasm] → 2-Acyl-sn-glycero-3-phosphoglycerol (n-C14:0) [cytosol]. 2-Acyl-sn-glycero-3-phosphoglycerol (n-C14:0) transporter via facilitated diffusion (periplasm), encoded by DIPFPMMO_00931.
- 2-Acyl-sn-glycero-3-phosphoglycerol (n-C16:0) [periplasm] → 2-Acyl-sn-glycero-3-phosphoglycerol (n-C16:0) [cytosol]. 2-Acyl-sn-glycero-3-phosphoglycerol (n-C16:0) transporter via facilitated diffusion (periplasm), encoded by DIPFPMMO_00931.
- ATP(4-) [cytosol] + H2O [cytosol] + Phosphatidylglycerol (dihexadecanoyl, n-C16:0) [cytosol] → ADP(3-) [cytosol] + hydron [cytosol] + Phosphatidylglycerol (dihexadecanoyl, n-C16:0) [periplasm] + phosphate [cytosol]. Phosphatidylglycerol transport via ABC system (n-C16:0, periplasm), encoded by DIPFPMMO_03537.
- ATP(4-) [cytosol] + H2O [cytosol] + Phosphatidylglycerophosphate (ditetradecanoyl, n-C14:0) [cytosol] → ADP(3-) [cytosol] + hydron [cytosol] + Phosphatidylglycerophosphate (ditetradecanoyl, n-C14:0) [periplasm] + phosphate [cytosol]. Phosphatidylglycerophosphate transport via ABC system (n-C14:0, periplasm), encoded by DIPFPMMO_03537.
- Maltohexaose [extracellular space] → Maltohexaose [periplasm]. Maltohexaose transport via diffusion (extracellular to periplasm) irreversible, encoded by DIPFPMMO_02201.
- ATP(4-) [cytosol] + H2O [cytosol] + Maltohexaose [periplasm] → ADP(3-) [cytosol] + hydron [cytosol] + Maltohexaose [cytosol] + phosphate [cytosol]. Maltohexaose transport via ABC system (periplasm), encoded by DIPFPMMO_02198 and DIPFPMMO_02196 and DIPFPMMO_02197 and DIPFPMMO_02200.
- 2,3-diaminopropionate [extracellular space] ⇌ 2,3-diaminopropionate [periplasm]. 2,3-diaminopropionate transport via diffusion, encoded by DIPFPMMO_02836 or DIPFPMMO_03553 or DIPFPMMO_04012 or DIPFPMMO_00323.
- 2 undecaprenyldiphospho-N-acetyl-(N-acetylglucosaminyl)muramoyl-L-alanyl-D-gamma-glutamyl-meso-2,6-diaminopimeloyl-D-alanyl-D-alanine(4-) [cytosol] → 2 hydron [cytosol] + Two linked disacharide pentapeptide murein units (uncrosslinked, middle of chain) [periplasm] + 2 ditrans,polycis-undecaprenyl diphosphate(3-) [cytosol]. Murein polymerizing transglycosylase, encoded by (DIPFPMMO_03692 and DIPFPMMO_02661 and DIPFPMMO_01332) or (DIPFPMMO_01501 and DIPFPMMO_03692 and DIPFPMMO_02661) or (DIPFPMMO_00604 and DIPFPMMO_03692 and DIPFPMMO_02661) or (DIPFPMMO_02719 and DIPFPMMO_03692 and DIPFPMMO_02661).
- Two linked disacharide pentapeptide murein units (uncrosslinked, middle of chain) [periplasm] + undecaprenyldiphospho-N-acetyl-(N-acetylglucosaminyl)muramoyl-L-alanyl-D-gamma-glutamyl-meso-2,6-diaminopimeloyl-D-alanyl-D-alanine(4-) [cytosol] → hydron [cytosol] + Three linked disacharide pentapeptide murein units (uncrosslinked, middle of chain) [periplasm] + ditrans,polycis-undecaprenyl diphosphate(3-) [cytosol]. Murein polymerizing transglycosylase 2 (three linked units), encoded by (DIPFPMMO_02719 and DIPFPMMO_03692 and DIPFPMMO_02661) or (DIPFPMMO_03692 and DIPFPMMO_02661 and DIPFPMMO_01332) or (DIPFPMMO_01501 and DIPFPMMO_03692 and DIPFPMMO_02661) or (DIPFPMMO_00604 and DIPFPMMO_03692 and DIPFPMMO_02661).
- D-glucopyranose [extracellular space] ⇌ D-glucopyranose [periplasm]. glucose transport via diffusion (extracellular to periplasm), encoded by DIPFPMMO_02836 or DIPFPMMO_03553 or DIPFPMMO_04012 or DIPFPMMO_00323.
- ATP(4-) [cytosol] + Core oligosaccharide lipid A [cytosol] + H2O [cytosol] → ADP(3-) [cytosol] + Core oligosaccharide lipid A [periplasm] + hydron [cytosol] + phosphate [cytosol]. Core oligosaccharide lipid A transport via ABC system (periplasm), encoded by DIPFPMMO_03537.
- ATP(4-) [cytosol] + Core oligosaccharide lipid A [periplasm] + H2O [cytosol] → ADP(3-) [cytosol] + Core oligosaccharide lipid A [extracellular space] + hydron [cytosol] + phosphate [cytosol]. Core oligosaccharide lipid A transport via ABC system (periplasm to extracellular), encoded by DIPFPMMO_03259 and DIPFPMMO_01324 and DIPFPMMO_02430 and DIPFPMMO_01325 and DIPFPMMO_01323 and DIPFPMMO_02629 and DIPFPMMO_02429.
- ATP(4-) [cytosol] + H2O [cytosol] + Phosphatidylethanolamine (ditetradec-7-enoyl, n-C14:1) [cytosol] → ADP(3-) [cytosol] + hydron [cytosol] + Phosphatidylethanolamine (ditetradec-7-enoyl, n-C14:1) [periplasm] + phosphate [cytosol]. Phosphatidylethanolamine transport via ABC system (n-C14:1, periplasm), encoded by DIPFPMMO_03537.
- ATP(4-) [cytosol] + H2O [cytosol] + Phosphatidylethanolamine (dihexadec-9enoyl, n-C16:1) [cytosol] → ADP(3-) [cytosol] + hydron [cytosol] + Phosphatidylethanolamine (dihexadec-9enoyl, n-C16:1) [periplasm] + phosphate [cytosol]. Phosphatidylethanolamine transport via ABC system (n-C16:1, periplasm), encoded by DIPFPMMO_03537.
- ATP(4-) [cytosol] + H2O [cytosol] + Phosphatidylglycerol (ditetradecanoyl, n-C14:0) [cytosol] → ADP(3-) [cytosol] + hydron [cytosol] + Phosphatidylglycerol (ditetradecanoyl, n-C14:0) [periplasm] + phosphate [cytosol]. Phosphatidylglycerol transport via ABC system (n-C14:0, periplasm), encoded by DIPFPMMO_03537.
- ATP(4-) [cytosol] + H2O [cytosol] + Phosphatidylglycerol (ditetradec-7-enoyl, n-C14:1) [cytosol] → ADP(3-) [cytosol] + hydron [cytosol] + Phosphatidylglycerol (ditetradec-7-enoyl, n-C14:1) [periplasm] + phosphate [cytosol]. Phosphatidylglycerol transport via ABC system (n-C14:1, periplasm), encoded by DIPFPMMO_03537.
- ATP(4-) [cytosol] + H2O [cytosol] + Phosphatidylglycerol (dioctadecanoyl, n-C18:0) [cytosol] → ADP(3-) [cytosol] + hydron [cytosol] + Phosphatidylglycerol (dioctadecanoyl, n-C18:0) [periplasm] + phosphate [cytosol]. Phosphatidylglycerol transport via ABC system (n-C18:0, periplasm), encoded by DIPFPMMO_03537.
- ATP(4-) [cytosol] + H2O [cytosol] + Phosphatidylglycerol (dioctadec-11-enoyl, n-C18:1) [cytosol] → ADP(3-) [cytosol] + hydron [cytosol] + Phosphatidylglycerol (dioctadec-11-enoyl, n-C18:1) [periplasm] + phosphate [cytosol]. Phosphatidylglycerol transport via ABC system (n-C18:1, periplasm), encoded by DIPFPMMO_03537.
- ATP(4-) [cytosol] + H2O [cytosol] + Phosphatidylglycerophosphate (ditetradec-7-enoyl, n-C14:1) [cytosol] → ADP(3-) [cytosol] + hydron [cytosol] + Phosphatidylglycerophosphate (ditetradec-7-enoyl, n-C14:1) [periplasm] + phosphate [cytosol]. Phosphatidylglycerophosphate transport via ABC system (n-C14:1, periplasm), encoded by DIPFPMMO_03537.
- ATP(4-) [cytosol] + H2O [cytosol] + Phosphatidylglycerophosphate (dihexadecanoyl, n-C16:0) [cytosol] → ADP(3-) [cytosol] + hydron [cytosol] + Phosphatidylglycerophosphate (dihexadecanoyl, n-C16:0) [periplasm] + phosphate [cytosol]. Phosphatidylglycerophosphate transport via ABC system (n-C16:0, periplasm), encoded by DIPFPMMO_03537.
- ATP(4-) [cytosol] + H2O [cytosol] + Phosphatidylglycerophosphate (dioctadecanoyl, n-C18:0) [cytosol] → ADP(3-) [cytosol] + hydron [cytosol] + Phosphatidylglycerophosphate (dioctadecanoyl, n-C18:0) [periplasm] + phosphate [cytosol]. Phosphatidylglycerophosphate transport via ABC system (n-C18:0, periplasm), encoded by DIPFPMMO_03537.
- ATP(4-) [cytosol] + H2O [cytosol] + Phosphatidylglycerol (didodecanoyl, n-C12:0) [cytosol] → ADP(3-) [cytosol] + hydron [cytosol] + Phosphatidylglycerol (didodecanoyl, n-C12:0) [periplasm] + phosphate [cytosol]. Phosphatidylglycerol transport via ABC system (n-C12:0, periplasm), encoded by DIPFPMMO_03537.
- ATP(4-) [cytosol] + H2O [cytosol] + Phosphatidylethanolamine (ditetradecanoyl, n-C14:0) [cytosol] → ADP(3-) [cytosol] + hydron [cytosol] + Phosphatidylethanolamine (ditetradecanoyl, n-C14:0) [periplasm] + phosphate [cytosol]. Phosphatidylethanolamine transport via ABC system (n-C14:0, periplasm), encoded by DIPFPMMO_03537.
- 2-Acyl-sn-glycero-3-phosphoethanolamine (n-C14:1) [periplasm] → 2-Acyl-sn-glycero-3-phosphoethanolamine (n-C14:1) [cytosol]. 2-Acyl-sn-glycero-3-phosphoethanolamine (n-C14:1) transporter via facilitated diffusion (periplasm), encoded by DIPFPMMO_00931.
- 2-Acyl-sn-glycero-3-phosphoethanolamine (n-C16:1) [periplasm] → 2-Acyl-sn-glycero-3-phosphoethanolamine (n-C16:1) [cytosol]. 2-Acyl-sn-glycero-3-phosphoethanolamine (n-C16:1) transporter via facilitated diffusion (periplasm), encoded by DIPFPMMO_00931.
- 2-hexadec-9-enoyl-sn-glycerol 3-phosphate [periplasm] → 2-hexadec-9-enoyl-sn-glycerol 3-phosphate [cytosol]. 2-Acyl-sn-glycero-3-phosphatidate (n-C16:1) transporter via facilitated diffusion (periplasm), encoded by DIPFPMMO_00931.
- 2-octadec-11-enoyl-sn-glycerol 3-phosphate [periplasm] → 2-octadec-11-enoyl-sn-glycerol 3-phosphate [cytosol]. 2-Acyl-sn-glycero-3-phosphatidate (n-C18:1) transporter via facilitated diffusion (periplasm), encoded by DIPFPMMO_00931.
- 2-Acyl-sn-glycero-3-phosphoglycerol (n-C12:0) [periplasm] → 2-Acyl-sn-glycero-3-phosphoglycerol (n-C12:0) [cytosol]. 2-Acyl-sn-glycero-3-phosphoglycerol (n-C12:0) transporter via facilitated diffusion (periplasm), encoded by DIPFPMMO_00931.
- ATP(4-) [cytosol] + H2O [cytosol] + 1,2-ditetradec-7-enoyl-sn-glycerol 3-phosphate [cytosol] → ADP(3-) [cytosol] + hydron [cytosol] + 1,2-ditetradec-7-enoyl-sn-glycerol 3-phosphate [periplasm] + phosphate [cytosol]. Phosphatidate transport via ABC system (n-C14:1, periplasm), encoded by DIPFPMMO_03537.
- ATP(4-) [cytosol] + H2O [cytosol] + 1,2-dihexadec-9-enoyl-sn-glycerol 3-phosphate [cytosol] → ADP(3-) [cytosol] + hydron [cytosol] + 1,2-dihexadec-9-enoyl-sn-glycerol 3-phosphate [periplasm] + phosphate [cytosol]. Phosphatidate transport via ABC system (n-C16:1, periplasm), encoded by DIPFPMMO_03537.
- ATP(4-) [cytosol] + H2O [cytosol] + 1,2-dioctadecanoyl-sn-glycerol 3-phosphate [cytosol] → ADP(3-) [cytosol] + hydron [cytosol] + 1,2-dioctadecanoyl-sn-glycerol 3-phosphate [periplasm] + phosphate [cytosol]. Phosphatidate transport via ABC system (n-C18:0, periplasm), encoded by DIPFPMMO_03537.
- ATP(4-) [cytosol] + H2O [cytosol] + Phosphatidylethanolamine (didodecanoyl, n-C12:0) [cytosol] → ADP(3-) [cytosol] + hydron [cytosol] + Phosphatidylethanolamine (didodecanoyl, n-C12:0) [periplasm] + phosphate [cytosol]. Phosphatidylethanolamine transport via ABC system (n-C12:0, periplasm), encoded by DIPFPMMO_03537.
- Periplasmic protein disulfide isomerase I (reduced) [periplasm] + ubiquinone-8 [cytosol] → Periplasmic protein disulfide isomerase I (oxidized) [periplasm] + ubiquinol-8 [cytosol]. DsbA protein reoxidation reaction (aerobic), encoded by DIPFPMMO_03785 and DIPFPMMO_02007.
- Protein disulfide isomerase II (oxidized) [periplasm] + Fused thiol:disulfide interchange protein (reduced) [cytosol] → Protein disulfide isomerase II (reduced) [periplasm] + Fused thiol:disulfide interchange protein (oxidized) [cytosol]. Thiol:disulfide reductase (DsbC), encoded by DIPFPMMO_01001 and DIPFPMMO_02301.
- 2-Acyl-sn-glycero-3-phosphoethanolamine (n-C18:1) [periplasm] → 2-Acyl-sn-glycero-3-phosphoethanolamine (n-C18:1) [cytosol]. 2-Acyl-sn-glycero-3-phosphoethanolamine (n-C18:1) transporter via facilitated diffusion (periplasm), encoded by DIPFPMMO_00931.
- 2-tetradecanoyl-sn-glycerol 3-phosphate [periplasm] → 2-tetradecanoyl-sn-glycerol 3-phosphate [cytosol]. 2-Acyl-sn-glycero-3-phosphatidate (n-C14:0) transporter via facilitated diffusion (periplasm), encoded by DIPFPMMO_00931.
- 2-hexadecanoyl-sn-glycerol 3-phosphate [periplasm] → 2-hexadecanoyl-sn-glycerol 3-phosphate [cytosol]. 2-Acyl-sn-glycero-3-phosphatidate (n-C16:0) transporter via facilitated diffusion (periplasm), encoded by DIPFPMMO_00931.
- 2-octadecanoyl-sn-glycerol 3-phosphate [periplasm] → 2-octadecanoyl-sn-glycerol 3-phosphate [cytosol]. 2-Acyl-sn-glycero-3-phosphatidate (n-C18:0) transporter via facilitated diffusion (periplasm), encoded by DIPFPMMO_00931.
- 2-tetradec-7-enoyl-sn-glycerol 3-phosphate [periplasm] → 2-tetradec-7-enoyl-sn-glycerol 3-phosphate [cytosol]. 2-Acyl-sn-glycero-3-phosphatidate (n-C14:1) transporter via facilitated diffusion (periplasm), encoded by DIPFPMMO_00931.
- ATP(4-) [cytosol] + H2O [cytosol] + Phosphatidylethanolamine (dioctadec-11-enoyl, n-C18:1) [cytosol] → ADP(3-) [cytosol] + hydron [cytosol] + Phosphatidylethanolamine (dioctadec-11-enoyl, n-C18:1) [periplasm] + phosphate [cytosol]. Phosphatidylethanolamine transport via ABC system (n-C18:1, periplasm), encoded by DIPFPMMO_03537.
- Fused thiol:disulfide interchange protein (reduced) [cytosol] + Periplasmic disulfide isomerase/thiol-disulphide oxidase (oxidized) [periplasm] → Fused thiol:disulfide interchange protein (oxidized) [cytosol] + Periplasmic disulfide isomerase/thiol-disulphide oxidase (reduced) [periplasm]. Thiol:disulfide reductase (DsbG), encoded by DIPFPMMO_03223 and DIPFPMMO_02301.
- 4-Amino-4-deoxy-L-arabinose modified core oligosaccharide lipid A [periplasm] + ATP(4-) [cytosol] + H2O [cytosol] → 4-Amino-4-deoxy-L-arabinose modified core oligosaccharide lipid A [extracellular space] + ADP(3-) [cytosol] + hydron [cytosol] + phosphate [cytosol]. Arabinose modified core oligosaccharide lipid A transport via ABC system (periplasm to extracellular), encoded by DIPFPMMO_02430 and DIPFPMMO_02429 and DIPFPMMO_01323 and DIPFPMMO_01325 and DIPFPMMO_01324 and DIPFPMMO_02629 and DIPFPMMO_03259.
- ATP(4-) [cytosol] + (enterobacterial common antigen)x4 core oligosaccharide lipid A [periplasm] + H2O [cytosol] → ADP(3-) [cytosol] + (enterobacterial common antigen)x4 core oligosaccharide lipid A [extracellular space] + hydron [cytosol] + phosphate [cytosol]. Enterobacterial common antigen (x4) core oligosaccharide lipid A transport via ABC system (periplasm to extracellular), encoded by DIPFPMMO_02430 and DIPFPMMO_02429 and DIPFPMMO_01323 and DIPFPMMO_01325 and DIPFPMMO_01324 and DIPFPMMO_02629 and DIPFPMMO_03259.
- ATP(4-) [cytosol] + Core oligosaccharide lipid A diphosphate [periplasm] + H2O [cytosol] → ADP(3-) [cytosol] + Core oligosaccharide lipid A diphosphate [extracellular space] + hydron [cytosol] + phosphate [cytosol]. Core oligosaccharide lipid A diphosphate transport via ABC system (periplasm to extracellular), encoded by DIPFPMMO_02430 and DIPFPMMO_02429 and DIPFPMMO_01323 and DIPFPMMO_01325 and DIPFPMMO_01324 and DIPFPMMO_02629 and DIPFPMMO_03259.
- ATP(4-) [cytosol] + 2-3-dihydroxybenzoylserine trimer-Fe-III [periplasm] + H2O [cytosol] → ADP(3-) [cytosol] + 2-3-dihydroxybenzoylserine trimer-Fe-III [cytosol] + hydron [cytosol] + phosphate [cytosol]. 23dhbsz3 Fe III transport via ABC system periplasm, encoded by DIPFPMMO_03206 and DIPFPMMO_03207 and DIPFPMMO_03208 and DIPFPMMO_03210.
- FAD [cytosol] → FAD [periplasm]. FAD transporter, periplasm, encoded by DIPFPMMO_00049.
- Poly-?-1,6-N-acetyl-D-glucosamine [cytosol] → Poly-?-1,6-N-acetyl-D-glucosamine [periplasm]. Transport of poly-?-1,6-N-acetyl-D-glucosamine (poly-?-1,6-N-acetyl-D-glucosamine synthase), encoded by DIPFPMMO_03646 and DIPFPMMO_03647.
- FAD [periplasm] ⇌ FAD [extracellular space]. FAD transport, outer membrane, encoded by DIPFPMMO_02836 or DIPFPMMO_00323 or DIPFPMMO_04012 or DIPFPMMO_03553.
- 1-O-methyl-Beta-D-glucuronate [extracellular space] ⇌ 1-O-methyl-Beta-D-glucuronate [periplasm]. 1-O-methyl-Beta-D-glucuronate via diffusion (extracellular), encoded by DIPFPMMO_04012 or DIPFPMMO_02836 or DIPFPMMO_00323 or DIPFPMMO_03553.
- FMN [cytosol] → FMN [periplasm]. FMN transporter, periplasm, encoded by DIPFPMMO_00049.
- FMN [periplasm] ⇌ FMN [extracellular space]. FMN transport, outer membrane, encoded by DIPFPMMO_03553 or DIPFPMMO_02836 or DIPFPMMO_00323 or DIPFPMMO_04012.
- manganese(2+) [cytosol] → manganese(2+) [periplasm]. manganese transport in via permease (no H+), encoded by DIPFPMMO_04442.
- ATP(4-) [cytosol] + H2O [cytosol] + (O16 antigen)x4 core oligosaccharide lipid A [periplasm] → ADP(3-) [cytosol] + hydron [cytosol] + (O16 antigen)x4 core oligosaccharide lipid A [extracellular space] + phosphate [cytosol]. O16 antigen (x4) core oligosaccharide lipid A transport via ABC system (periplasm to extracellular), encoded by DIPFPMMO_02430 and DIPFPMMO_02429 and DIPFPMMO_01323 and DIPFPMMO_01325 and DIPFPMMO_01324 and DIPFPMMO_02629 and DIPFPMMO_03259.
- ATP(4-) [cytosol] + Phosphoethanolamine KDO(2)-lipid (A) [periplasm] + H2O [cytosol] → ADP(3-) [cytosol] + Phosphoethanolamine KDO(2)-lipid (A) [extracellular space] + hydron [cytosol] + phosphate [cytosol]. Phosphoethanolamine lipid A transport via ABC system (periplasm to extracellular), encoded by DIPFPMMO_02430 and DIPFPMMO_02429 and DIPFPMMO_01323 and DIPFPMMO_01325 and DIPFPMMO_01324 and DIPFPMMO_02629 and DIPFPMMO_03259.
- O16 antigen undecaprenyl diphosphate [cytosol] → O16 antigen undecaprenyl diphosphate [periplasm]. O16 antigen (flippase, cytoplasm to periplasm), encoded by GAP.
- 1' Phosphoethanolamin lipidIVa [periplasm] → Periplasmic lipid A binding protein [periplasm] + 1' Phosphoethanolamin lipidIVa [extracellular space]. Phosphoethanolamine lipid IVa transport via vector periplasm to extracellular, encoded by DIPFPMMO_04044.